Butirosin and neomycin biosynthesis in Acinetobacter baumannii (strain 1656-2)
Subsystem of Path2Models BMID000000141895, a genome-scale metabolic model of Acinetobacter baumannii (strain 1656-2). It holds 2 reactions and 1 gene.
The model assigns no subsystems; reactions are grouped by the KEGG pathway of their KEGG reaction, so a group may be only a fragment of its pathway. Arrows are two-way because the pipeline did not curate directions.

1. FMNH2:NADP+ oxidoreductase (MNXR55424_i), EC 1.5.1.-, 1.5.1.29, 1.5.1.38, 1.5.1.39
   2 H(+) + flavin mononucleotide + NADPH ⇌ FMNH2 + NADP(+)  (intracellular)
   Genes: ABK1_3551
   KEGG R05706

2. FMNH2:NAD+ oxidoreductase (MNXR55427_i), EC 1.5.1.-, 1.5.1.29, 1.5.1.39, 1.5.1.41, 1.5.1.42
   2 H(+) + NADH(2-) + flavin mononucleotide ⇌ FMNH2 + NAD(+)  (intracellular)
   Genes: ABK1_3551
   KEGG R05705